Lysosome - Phocaeicola dorei HS1_L_3_B_079
KEGG pathway bdh04142
Organism: Phocaeicola dorei HS1_L_3_B_079 (Prokaryotes > Bacteria > Bacteroidota > Phocaeicola)
Genes are placed on KEGG's reference pathway by orthology. The organism may not use every step.
Class: Cellular Processes > Transport and catabolism

Lysosomes are membrane-delimited organelles in animal cells serving as the cell's main digestive compartment to which all sorts of macromolecules are delivered for degradation. They contain more than 40 hydrolases in an acidic environment (pH of about 5). After synthesis in the ER, lysosomal enzymes are decorated with mannose-6-phosphate residues, which are recognized by mannose-6-phosphate receptors in the trans-Golgi network. They are packaged into clathrin-coated vesicles and are transported to late endosomes. Substances for digestion are acquired by the lysosomes via a series of processes including endocytosis, phagocytosis, and autophagy.

## Genes
* GV66_03955: alpha-N-acetylglucosaminidase [K01205; EC 3.2.1.50]
* GV66_09510: alpha-N-acetylglucosaminidase [K01205; EC 3.2.1.50]
* GV66_00570: alpha-L-fucosidase [K01206; EC 3.2.1.51]
* GV66_01240: alpha-L-fucosidase [K01206; EC 3.2.1.51]
* GV66_05320: glycoside hydrolase family 29 [K01206; EC 3.2.1.51]
* GV66_08810: alpha-L-fucosidase [K01206; EC 3.2.1.51]
* GV66_18685: alpha-L-fucosidase [K01206; EC 3.2.1.51]
* GV66_21565: alpha-L-fucosidase [K01206; EC 3.2.1.51]
* GV66_00495: beta-N-acetylhexosaminidase [K12373; EC 3.2.1.52]
* GV66_02880: beta-hexosaminidase [K12373; EC 3.2.1.52]
* GV66_05605: glycoside hydrolase [K12373; EC 3.2.1.52]
* GV66_11210: beta-hexosaminidase [K12373; EC 3.2.1.52]
* GV66_17495: beta-N-acetylhexosaminidase [K12373; EC 3.2.1.52]
* GV66_18675: beta-N-acetylglucosaminidase [K12373; EC 3.2.1.52]
* GV66_22000: beta-N-acetylhexosaminidase [K12373; EC 3.2.1.52]
* GV66_22010: beta-N-acetylhexosaminidase [K12373; EC 3.2.1.52]
* GV66_22015: beta-mannosidase [K01192; EC 3.2.1.25]
* GV66_22035: sialidase [K01186; EC 3.2.1.18]
* GV66_10670: hypothetical protein [K01197; EC 3.2.1.35]
* GV66_08985: iduronate-2-sulfatase [K01136; EC 3.1.6.13]
